A KEGG organism pathway
Organism: Buchnera aphidicola Ua (Uroleucon ambrosiae) (Prokaryotes > Bacteria > Enterobacteria > Buchnera)
The steps and any description are KEGG's general ones. This genome's genes are matched to them by orthology.

Reaction sequence 1
Step 1: L-Glutamate => gamma-L-Glutamyl-L-cysteine. ATP + L-Glutamate + L-Cysteine <=> ADP + Orthophosphate + gamma-L-Glutamyl-L-cysteine (R00894, EC 6.3.2.2). Catalysed by glutamate---cysteine ligase: gshA (BUAMB_383).
Step 2: gamma-L-Glutamyl-L-cysteine => Glutathione. ATP + gamma-L-Glutamyl-L-cysteine + Glycine <=> ADP + Orthophosphate + Glutathione (R00497, EC 6.3.2.3). Catalysed by glutathione synthase: gshB (BUAMB_522).

Further reactions
* Cys-Gly => Glycine + L-Cysteine. Cys-Gly + H2O <=> L-Cysteine + Glycine (R00899, EC 3.4.11.1). Catalysed by leucyl aminopeptidase: pepA (BUAMB_345).
* R-S-Cysteinylglycine => S-Substituted L-cysteine + Glycine. R-S-Cysteinylglycine + H2O <=> S-Substituted L-cysteine + Glycine (R04951, EC 3.4.11.1). Catalysed by leucyl aminopeptidase: pepA.
* NADP+ => NADPH. 6-Phospho-D-gluconate + NADP+ <=> D-Ribulose 5-phosphate + CO2 + NADPH + H+ (R01528, EC 1.1.1.44). Catalysed by 6-phosphogluconate dehydrogenase: gnd (BUAMB_102).
* NADP+ => NADPH. beta-D-Glucose 6-phosphate + NADP+ <=> D-Glucono-1,5-lactone 6-phosphate + NADPH + H+ (R02736, EC 1.1.1.363, 1.1.1.49). Catalysed by glucose-6-phosphate 1-dehydrogenase: zwf (BUAMB_300).

This pathway is Glutathione metabolism - Buchnera aphidicola Ua (Uroleucon ambrosiae).
KEGG pathway buh00480
Class: Metabolism > Metabolism of other amino acids

Modules complete in this genome
* Glutathione biosynthesis, glutamate => glutathione (M00118)
